One subsystem of SRR9275439.asm1 (Gibbons-Lab/2021_microbiome_course_data), a genome-scale metabolic model of an organism or community that the file does not name: 125 reactions and 61 genes.
The model file names no subsystems; reactions are grouped by the subsystem or pathway that their identifiers have in BiGG, VMH, KEGG or MetaCyc, so a group may be only a fragment of its pathway.

- 2',3'-Cyclic UMP + H2O → 3 UMP + H+ in the periplasm. 2',3'-cyclic-nucleotide phosphodiesterase (UMP) (periplasm) (EC 3.1.4.16), encoded by k141_76_13. Rhea 27878, 27879; KEGG R03538; MetaNetX MNXR94723.
- 3 UMP + H2O → Phosphate + Uridine in the periplasm. 3'-nucleotidase (UMP) (periplasm) (EC 3.1.3.6), encoded by k141_76_13. Rhea 27890, 27891; KEGG R01877; MetaNetX MNXR94932.
- 2',3'-Cyclic CMP + H2O → 3 CMP + H+ in the periplasm. 2',3'-cyclic-nucleotide phosphodiesterase (CMP) (periplasm) (EC 3.1.4.16), encoded by k141_76_13. Rhea 27882, 27883; KEGG R03929; MetaNetX MNXR94724.
- 3 CMP + H2O → Cytidine + Phosphate in the periplasm. 3'-nucleotidase (CMP) (periplasm) (EC 3.1.3.6), encoded by k141_76_13. Rhea 27894, 27895; KEGG R02370; MetaNetX MNXR94934.
- 2',3'-Cyclic AMP + H2O → 3 AMP + H+ in the periplasm. 2',3'-cyclic-nucleotide phosphodiesterase (AMP) (periplasm) (EC 3.1.4.16), encoded by k141_76_13. Rhea 27886, 27887; KEGG R03537; MetaNetX MNXR94722.
- 3 AMP + H2O → Adenosine + Phosphate in the periplasm. 3'-nucleotidase (AMP) (periplasm) (EC 3.1.3.6), encoded by k141_76_13. Rhea 27898, 27899; KEGG R01562; MetaNetX MNXR94935.
- 2',3'-Cyclic GMP + H2O → Guanosine 3 phosphate + H+ in the periplasm. 2',3'-cyclic-nucleotide phosphodiesterase (GMP) (periplasm) (EC 3.1.4.16), encoded by k141_76_13. Rhea 27858, 27859; KEGG R05135; MetaNetX MNXR94725.
- Guanosine 3 phosphate + H2O → Guanosine + Phosphate in the periplasm. 3'-nucleotidase (GMP) (periplasm) (EC 3.1.3.6), encoded by k141_76_13. Rhea 27862, 27863; KEGG R02148; MetaNetX MNXR94936.
- AMP + ATP ⇌ 2 ADP in the cytosol. Adenylate kinase (EC 2.7.4.3), encoded by k141_135_68. Rhea 12973, 12974; KEGG R00127; MetaNetX MNXR95450.
- AMP + GTP ⇌ ADP + GDP in the cytosol. Adentylate kinase (GTP) (EC 2.7.4.10, 2.7.4.4), encoded by k141_135_68. Rhea 29863, 29864; MetaNetX MNXR95452.
- ATP → CAMP + Diphosphate in the cytosol. Adenylate cyclase (EC 4.6.1.1), no gene assigned. Rhea 15389, 15390; KEGG R00089; MetaNetX MNXR95444.
- CAMP + H2O → AMP + H+ in the cytosol. 3',5'-cyclic-nucleotide phosphodiesterase (EC 3.1.4.17, 3.1.4.53), encoded by k141_135_250. Rhea 25277, 25278; KEGG R00191; MetaNetX MNXR95886.
- AMP + H2O → Adenine + Alpha-D-Ribose 5-phosphate in the cytosol. AMP nucleosidase (EC 3.2.2.4), encoded by k141_51_48. MetaNetX MNXR95827.
- Adenine + 5-Phospho-alpha-D-ribose 1-diphosphate → AMP + Diphosphate in the cytosol. Adenine phosphoribosyltransferase (EC 2.4.2.7, 2.4.2.8), encoded by k141_113_62 or k141_135_69 or k141_29_10 or k141_66_71. Rhea 16609, 16610; KEGG R00190; MetaNetX MNXR95482.
- Adenosine + Phosphate ⇌ Adenine + Alpha-D-Ribose 1-phosphate in the cytosol. Purine-nucleoside phosphorylase (Adenosine) (EC 2.4.2.1), encoded by k141_33_11 or k141_69_41. Rhea 27642, 27643; KEGG R01561; MetaNetX MNXR103343.
- Deoxyadenosine + Phosphate ⇌ 2-Deoxy-D-ribose 1-phosphate + Adenine in the cytosol. Purine-nucleoside phosphorylase (Deoxyadenosine) (EC 2.4.2.1), encoded by k141_33_11 or k141_69_41. Rhea 27742, 27743; KEGG R02557; MetaNetX MNXR103344.
- Deoxyuridine + Phosphate ⇌ 2-Deoxy-D-ribose 1-phosphate + Uracil in the cytosol. Deoxyuridine phosphorylase (EC 2.4.2.1, 2.4.2.2, 2.4.2.3, 2.4.2.4), encoded by k141_33_11 or k141_69_41. Rhea 22824, 22825; KEGG R02484; MetaNetX MNXR97818.
- Deoxyguanosine + Phosphate ⇌ 2-Deoxy-D-ribose 1-phosphate + Guanine in the cytosol. Purine-nucleoside phosphorylase (Deoxyguanosine) (EC 2.4.2.1, 2.4.2.4), encoded by k141_33_11 or k141_69_41. Rhea 27738, 27739; KEGG R01969; MetaNetX MNXR103346.
- Deoxyinosine + Phosphate ⇌ 2-Deoxy-D-ribose 1-phosphate + Hypoxanthine in the cytosol. Purine-nucleoside phosphorylase (Deoxyinosine) (EC 2.4.2.1, 2.4.2.4), encoded by k141_33_11 or k141_69_41. Rhea 27750, 27751; KEGG R02748; MetaNetX MNXR103348.
- Phosphate + Thymidine ⇌ 2-Deoxy-D-ribose 1-phosphate + Thymine in the cytosol. Thymidine phosphorylase (EC 2.4.2.2, 2.4.2.4), encoded by k141_33_11. Rhea 16037, 16038; KEGG R01570; MetaNetX MNXR104887.
- Hypoxanthine + 5-Phospho-alpha-D-ribose 1-diphosphate → IMP + Diphosphate in the cytosol. Hypoxanthine phosphoribosyltransferase (Hypoxanthine) (EC 2.4.2.8), encoded by k141_135_69. Rhea 17973, 17974; KEGG R01132; MetaNetX MNXR100752.
- H2O + IMP → Inosine + Phosphate in the cytosol. 5'-nucleotidase (IMP) (EC 3.1.3.5, 3.1.3.99), encoded by k141_21_32. Rhea 27718, 27719; KEGG R01126; MetaNetX MNXR102030.
- Inosine + Phosphate ⇌ Hypoxanthine + Alpha-D-Ribose 1-phosphate in the cytosol. Purine-nucleoside phosphorylase (Inosine) (EC 2.4.2.1, 2.4.2.15), encoded by k141_33_11 or k141_69_41. Rhea 27646, 27647; KEGG R01863; MetaNetX MNXR103347.
- Guanosine + Phosphate ⇌ Guanine + Alpha-D-Ribose 1-phosphate in the cytosol. Purine-nucleoside phosphorylase (Guanosine) (EC 2.4.2.1, 2.4.2.15), encoded by k141_33_11 or k141_69_41. Rhea 13233, 13234; KEGG R02147; MetaNetX MNXR103345.
- Guanine + H2O + H+ → Ammonium + Xanthine in the cytosol. Guanine deaminase (EC 3.5.4.3), encoded by k141_87_38. Rhea 14665, 14666; KEGG R01676; MetaNetX MNXR100464.
- Phosphate + Xanthosine ⇌ Alpha-D-Ribose 1-phosphate + Xanthine in the cytosol. Purine-nucleoside phosphorylase (Xanthosine) (EC 2.4.2.-, 2.4.2.1), encoded by k141_33_11. Rhea 27638, 27639; KEGG R02297; MetaNetX MNXR103349.
- 5-Phospho-alpha-D-ribose 1-diphosphate + Xanthine → Diphosphate + Xanthosine 5'-phosphate in the cytosol. Xanthine phosphoribosyltransferase (EC 2.4.2.22, 2.4.2.8), encoded by k141_135_69 or k141_29_10. Rhea 10800, 10801; KEGG R02142; MetaNetX MNXR105243.
- H2O + Xanthosine 5'-phosphate → Phosphate + Xanthosine in the cytosol. 5'-nucleotidase (XMP) (EC 3.1.3.5), encoded by k141_112_27 or k141_21_32 or k141_76_13. Rhea 28530, 28531; KEGG R02719; MetaNetX MNXR102029.
- Guanine + 5-Phospho-alpha-D-ribose 1-diphosphate → GMP + Diphosphate in the cytosol. Guanine phosphoribosyltransferase (EC 2.4.2.22, 2.4.2.7, 2.4.2.8), encoded by k141_113_62 or k141_135_69 or k141_66_71. Rhea 25424, 25425; KEGG R01229; MetaNetX MNXR100409.
- ATP + GMP ⇌ ADP + GDP in the cytosol. Guanylate kinase (GMP:ATP) (EC 2.7.4.8), encoded by k141_110_132. Rhea 20780, 20781; KEGG R00332; MetaNetX MNXR100144.
- GMP + H2O → Guanosine + Phosphate in the cytosol. 5'-nucleotidase (GMP) (EC 3.1.3.5), encoded by k141_112_27 or k141_21_32 or k141_76_13. Rhea 27714, 27715; KEGG R01227; MetaNetX MNXR100381.
- 5,6-dihydrouracil + Nicotinamide adenine dinucleotide ⇌ H+ + Nicotinamide adenine dinucleotide - reduced + Uracil in the cytosol. Dihydrouracil dehydrogenase (NAD) (EC 1.3.1.1), encoded by k141_135_146. Rhea 20189, 20190; KEGG R00977; MetaNetX MNXR97816.
- 5-Phospho-alpha-D-ribose 1-diphosphate + Uracil → Diphosphate + UMP in the cytosol. Uracil phosphoribosyltransferase (EC 2.4.2.9), encoded by k141_31_24. Rhea 13017, 13018; KEGG R00966; MetaNetX MNXR105142.
- H2O + UMP → Phosphate + Uridine in the cytosol. 5'-nucleotidase (UMP) (EC 3.1.3.5), encoded by k141_112_27 or k141_21_32. Rhea 29359, 29360; KEGG R00963; MetaNetX MNXR102032.
- ATP + Uridine → ADP + H+ + UMP in the cytosol. Uridine kinase  ATPUridine (EC 2.7.1.213, 2.7.1.48), encoded by k141_32_162 or k141_76_128. Rhea 16825, 16826; KEGG R00964; MetaNetX MNXR105162.
- ATP + UMP ⇌ ADP + UDP in the cytosol. UMP kinase (EC 2.7.4.14, 2.7.4.22, 2.7.4.4), encoded by k141_110_78 or k141_135_148 or k141_43_90 or (k141_110_78 and k141_43_90). Rhea 24400, 24401; KEGG R00158; MetaNetX MNXR105118.
- GTP + Uridine → GDP + H+ + UMP in the cytosol. Uridine kinase (GTP:Uridine) (EC 2.7.1.48), encoded by k141_32_162 or k141_76_128. Rhea 27650, 27651; KEGG R00968; MetaNetX MNXR105163.
- 2 ATP + H+ → P1,P4-Bis(5'-adenosyl) tetraphosphate + Diphosphate in the cytosol. Ap4A synthetase (EC 2.7.7), encoded by k141_110_17 or k141_67_40. Rhea 34935, 34936; MetaNetX MNXR95858.
- P1,P4-Bis(5'-adenosyl) tetraphosphate + H2O → 2 ADP + 2 H+ in the cytosol. Ap4A hydrolase (EC 3.6.1.41), no gene assigned. Rhea 24252, 24253; KEGG R00125; MetaNetX MNXR95856.
- ATP + H2O + H+ → ITP + Ammonium in the cytosol. ATP amine hydrolysis (spontaneous) (EC 3.5.4.17, 3.5.4.18), spontaneous (no gene). Rhea 13037, 13038; KEGG R00088; MetaNetX MNXR96130.
- AMP + ITP ⇌ ADP + IDP in the cytosol. Adentylate kinase (ITP), encoded by k141_135_68. Rhea 29867, 29868; MetaNetX MNXR95453.
- H2O + ITP → H+ + IDP + Phosphate in the cytosol. Nucleoside-triphosphatase (ITP) (EC 3.6.1.5), encoded by k141_43_82. Rhea 28330, 28331; KEGG R00719; MetaNetX MNXR100892.
- H2O + ITP → H+ + IMP + Diphosphate in the cytosol. Nucleoside triphosphate pyrophosphorylase (itp) (EC 3.6.1.-, 3.6.1.8, 3.6.1.9), encoded by k141_10_18 or k141_135_107. Rhea 29399, 29400; KEGG R00720; MetaNetX MNXR102056.
- Cytosine + H2O + H+ → Ammonium + Uracil in the cytosol. Cytosine deaminase (EC 3.5.4.1), encoded by k141_43_98. Rhea 20605, 20606; KEGG R00974; MetaNetX MNXR96927.
- ATP + CMP ⇌ ADP + CDP in the cytosol. Cytidylate kinase (CMP) (EC 2.7.4.14, 2.7.4.25), encoded by k141_110_78 or k141_135_148. Rhea 11600, 11601; KEGG R00512; MetaNetX MNXR97047.
- ATP + CDP ⇌ ADP + CTP in the cytosol. Nucleoside-diphosphate kinase (ATP:CDP) (EC 2.7.4.6), encoded by k141_135_68 or k141_25_9. Rhea 25237, 25238; KEGG R00570; MetaNetX MNXR101936.
- CTP + H2O → CDP + H+ + Phosphate in the cytosol. Nucleoside-triphosphatase (CTP) (EC 3.6.1.15, 3.6.1.5), encoded by k141_43_82. Rhea 29387, 29388; KEGG R00569; MetaNetX MNXR102045.
- CDP + H+ + Phosphoenolpyruvate → CTP + Pyruvate in the cytosol. Pyruvate kinase(4) (EC 2.7.1.40), encoded by k141_127_132. KEGG R00572; MetaNetX MNXR103373.
- CTP + H2O → CMP + H+ + Diphosphate in the cytosol. Nucleoside triphosphate pyrophosphorylase (ctp) (EC 3.6.1.65, 3.6.1.8, 3.6.1.9), encoded by k141_108_13 or k141_135_107. Rhea 27762, 27763; KEGG R00515; MetaNetX MNXR102053.
- CTP + Reduced thioredoxin → DCTP + H2O + Oxidized thioredoxin in the cytosol. Ribonucleoside triphosphate reductase  CTP (EC 1.17.4.2), encoded by k141_110_143 or k141_53_72. KEGG R02022; MetaNetX MNXR104076.
- DCTP + H2O + H+ → DUTP + Ammonium in the cytosol. DCTP deaminase (EC 3.5.4.13), encoded by k141_135_194. Rhea 22680, 22681; KEGG R02325; MetaNetX MNXR97201.
- DUTP + H2O → DUMP + H+ + Diphosphate in the cytosol. DUTP diphosphatase (EC 3.6.1.-, 3.6.1.23, 3.6.1.9), encoded by k141_101_251 or k141_109_72 or k141_135_107. Rhea 10248, 10249; KEGG R02100; MetaNetX MNXR97822.
- DUMP + H2O → Deoxyuridine + Phosphate in the cytosol. 5'-nucleotidase (dUMP) (EC 3.1.3.5, 3.1.3.89), encoded by k141_112_27. Rhea 29355, 29356; KEGG R02102; MetaNetX MNXR102028.
- ATP + Deoxyuridine → ADP + DUMP + H+ in the cytosol. Deoxyuridine kinase (ATP:Deoxyuridine) (EC 2.7.1.145, 2.7.1.21), encoded by k141_43_59. Rhea 28206, 28207; KEGG R02099; MetaNetX MNXR97817.
- DUMP + 5,10-Methylenetetrahydrofolate → 7,8-Dihydrofolate + DTMP in the cytosol. Thymidylate synthase (EC 2.1.1.45), encoded by k141_110_91. Rhea 12104, 12105; KEGG R02101; MetaNetX MNXR104889.
- ATP + DTMP ⇌ ADP + DTDP in the cytosol. DTMP kinase (EC 2.7.4.12, 2.7.4.13, 2.7.4.9), no gene assigned. Rhea 13517, 13518; KEGG R02094; MetaNetX MNXR97804.
- ATP + DTDP ⇌ ADP + DTTP in the cytosol. Nucleoside-diphosphate kinase (ATP:dTDP) (EC 2.7.4.6), encoded by k141_135_68 or k141_25_9. Rhea 27682, 27683; KEGG R02093; MetaNetX MNXR101937.
- DTTP + H2O → DTMP + H+ + Diphosphate in the cytosol. Nucleoside triphosphate pyrophosphorylase (dttp) (EC 3.6.1.19, 3.6.1.9), encoded by k141_135_107 or k141_58_46. Rhea 28534, 28535; KEGG R11323; MetaNetX MNXR97809.
- DTMP + H2O → Phosphate + Thymidine in the cytosol. 5'-nucleotidase (dTMP) (EC 3.1.3.35, 3.1.3.5, 3.1.3.89), encoded by k141_112_27 or k141_21_32. Rhea 11080, 11081; KEGG R01569; MetaNetX MNXR102035.
- ATP + Thymidine → ADP + DTMP + H+ in the cytosol. Thymidine kinase (ATP:thymidine) (EC 2.7.1.145, 2.7.1.21), encoded by k141_43_59. Rhea 19129, 19130; KEGG R01567; MetaNetX MNXR104885.
- ATP + DUMP ⇌ ADP + DUDP in the cytosol. Uridylate kinase (dUMP) (EC 2.7.4.13, 2.7.4.4, 2.7.4.9), encoded by k141_110_78 or k141_43_90. Rhea 30655, 30656; KEGG R02098; MetaNetX MNXR105160.
- ATP + DUDP ⇌ ADP + DUTP in the cytosol. Nucleoside-diphosphate kinase (ATP:dUDP) (EC 2.7.4.6), encoded by k141_135_68 or k141_25_9. Rhea 28582, 28583; KEGG R02331; MetaNetX MNXR101938.
- ATP + DCDP ⇌ ADP + DCTP in the cytosol. Nucleoside-diphosphate kinase (ATP:dCDP) (EC 2.7.4.6), encoded by k141_135_68 or k141_25_9. Rhea 27678, 27679; KEGG R02326; MetaNetX MNXR101939.
- DCTP + H2O → DCMP + H+ + Diphosphate in the cytosol. Nucleoside triphosphate pyrophosphorylase (dctp) (EC 3.6.1.12, 3.6.1.65, 3.6.1.9), encoded by k141_108_13 or k141_135_107. Rhea 22636, 22637; KEGG R01668; MetaNetX MNXR97203.
- ATP + DCMP ⇌ ADP + DCDP in the cytosol. Cytidylate kinase (dCMP) (EC 2.7.4.13, 2.7.4.14, 2.7.4.25), encoded by k141_110_78. Rhea 25094, 25095; KEGG R01665; MetaNetX MNXR97053.
- DCMP + H2O → Deoxycytidine + Phosphate in the cytosol. 5'-nucleotidase (dCMP) (EC 3.1.3.5, 3.1.3.89), encoded by k141_112_27 or k141_21_32. Rhea 29363, 29364; KEGG R01664; MetaNetX MNXR102033.
- Deoxycytidine + H2O + H+ → Deoxyuridine + Ammonium in the cytosol. Deoxycytidine deaminase (EC 3.5.4.5), encoded by k141_135_194. Rhea 13433, 13434; KEGG R02485; MetaNetX MNXR97207.
- CTP + Flavodoxin (reduced) - obsolete → DCTP + Flavodoxin (oxidized) - obsolete + H2O in the cytosol. Ribonucleoside-triphosphate reductase (CTP) (flavodoxin), encoded by (k141_110_143 and k141_12_93) or (k141_110_143 and k141_87_31). MetaNetX MNXR104077.
- CDP + Reduced thioredoxin → DCDP + H2O + Oxidized thioredoxin in the cytosol. Ribonucleoside-diphosphate reductase (CDP) (EC 1.17.4.1), encoded by k141_12_15 or k141_32_197 or k141_38_14 or k141_53_72. KEGG R02024; MetaNetX MNXR104064.
- 2 GTP → Cyclic diguanosine monophosphate + 2 Diphosphate in the cytosol. Diguanylate cyclase, encoded by k141_111_76 or k141_12_100 or k141_16_158 or k141_40_6 or k141_52_23. MetaNetX MNXR97353.
- GTP + 2 H2O → GMP + 2 H+ + 2 Phosphate in the cytosol. GTP diphosphohydrolase (EC 3.6.1.5), encoded by k141_21_27. MetaNetX MNXR100458.
- GTP + H2O + H+ → Ammonium + XTP in the cytosol. GTP amine hydrolysis (spontaneous), spontaneous (no gene). MetaNetX MNXR100459.
- H2O + XTP → H+ + Diphosphate + Xanthosine 5'-phosphate in the cytosol. Nucleoside triphosphate pyrophosphorylase (xtp) (EC 3.6.1.-, 3.6.1.66), encoded by k141_10_18 or k141_135_107. Rhea 28610, 28611; KEGG R02720; MetaNetX MNXR102051.
- GTP → 3',5'-Cyclic GMP + Diphosphate in the cytosol. Guanylate cyclase (EC 4.6.1.1, 4.6.1.2), encoded by k141_111_55. Rhea 13665, 13666; KEGG R00434; MetaNetX MNXR100463.
- 3',5'-Cyclic GMP + H2O → GMP + H+ in the cytosol. 3',5'-cyclic-nucleotide phosphodiesterase (EC 3.1.4.17, 3.1.4.35), encoded by k141_135_250. Rhea 16957, 16958; KEGG R01234; MetaNetX MNXR100078.
- 5-Phosphoguanylyl(3->5)guanosine + H2O → 2 GMP + H+ in the cytosol. Linear diguanylate phosphodiesterase, no gene assigned. MetaNetX MNXR101036.
- ATP + GDP ⇌ ADP + GTP in the cytosol. Nucleoside-diphosphate kinase (ATP:GDP) (EC 2.7.4.6), encoded by k141_135_68 or k141_25_9. Rhea 27686, 27687; KEGG R00330; MetaNetX MNXR96119.
- ATP + UDP ⇌ ADP + UTP in the cytosol. Nucleoside-diphosphate kinase (ATP:UDP) (EC 2.7.4.6), encoded by k141_135_68 or k141_25_9. Rhea 25098, 25099; KEGG R00156; MetaNetX MNXR101935.
- H2O + UTP → H+ + Diphosphate + UMP in the cytosol. Nucleoside triphosphate pyrophosphorylase (utp) (EC 3.6.1.8, 3.6.1.9), encoded by k141_135_107 or k141_58_46. Rhea 29395, 29396; KEGG R00662; MetaNetX MNXR102055.
- Reduced thioredoxin + UTP → DUTP + H2O + Oxidized thioredoxin in the cytosol. Ribonucleoside triphosphate reductase  UTP (EC 1.17.4.2), encoded by k141_110_143 or k141_53_72. KEGG R02023; MetaNetX MNXR104079.
- Flavodoxin (reduced) - obsolete + UTP → DUTP + Flavodoxin (oxidized) - obsolete + H2O in the cytosol. Ribonucleoside-triphosphate reductase (UTP) (flavodoxin), encoded by (k141_110_143 and k141_12_93) or (k141_110_143 and k141_87_31). MetaNetX MNXR104080.
- ATP + H+ + Nicotinate D-ribonucleotide ⇌ Deamino-NAD+ + Diphosphate in the cytosol. Nicotinate-nucleotide adenylyltransferase (EC 2.7.7.1, 2.7.7.18), encoded by k141_110_130. Rhea 22860, 22861; KEGG R03005; MetaNetX MNXR101978.
- H2O + Xanthosine 5'-phosphate → Phosphate + Xanthosine in the periplasm. 5'-nucleotidase (XMP) (EC 3.1.3.5), encoded by k141_76_13. Rhea 28530, 28531; KEGG R02719; MetaNetX MNXR102029.
- H2O + IMP → Inosine + Phosphate in the periplasm. 5'-nucleotidase (IMP) (EC 3.1.3.5, 3.1.3.99), encoded by k141_76_13. Rhea 27718, 27719; KEGG R01126; MetaNetX MNXR102030.
- DIMP C10H12N4O7P + H2O → Deoxyinosine + Phosphate in the periplasm. 5'-nucleotidase (dIMP) (periplasm), encoded by k141_76_13. Rhea 29383, 29384; MetaNetX MNXR102031.
- DUMP + H2O → Deoxyuridine + Phosphate in the periplasm. 5'-nucleotidase (dUMP) (EC 3.1.3.5, 3.1.3.89), encoded by k141_76_13. Rhea 29355, 29356; KEGG R02102; MetaNetX MNXR102028.
- H2O + UMP → Phosphate + Uridine in the periplasm. 5'-nucleotidase (UMP) (EC 3.1.3.5), encoded by k141_76_13. Rhea 29359, 29360; KEGG R00963; MetaNetX MNXR102032.
- DCMP + H2O → Deoxycytidine + Phosphate in the periplasm. 5'-nucleotidase (dCMP) (EC 3.1.3.5, 3.1.3.89), encoded by k141_76_13. Rhea 29363, 29364; KEGG R01664; MetaNetX MNXR102033.
- CMP + H2O → Cytidine + Phosphate in the cytosol. 5'-nucleotidase (CMP) (EC 3.1.3.5, 3.1.3.91), encoded by k141_112_27 or k141_21_32. Rhea 29367, 29368; KEGG R00511; MetaNetX MNXR102034.
- Cytidine + H2O + H+ → Ammonium + Uridine in the cytosol. Cytidine deaminase (EC 3.5.4.5), encoded by k141_99_4. Rhea 16069, 16070; KEGG R01878; MetaNetX MNXR97039.
- ATP + Cytidine → ADP + CMP + H+ in the cytosol. ATP:cytidine 5'-phosphotransferase (EC 2.7.1.213, 2.7.1.48), encoded by k141_32_162 or k141_76_128. Rhea 24674, 24675; KEGG R00513; MetaNetX MNXR97041.
- Cytidine + GTP → CMP + GDP + H+ in the cytosol. Cytidine kinase (GTP) (EC 2.7.1.213, 2.7.1.48), encoded by k141_32_162 or k141_76_128. Rhea 28162, 28163; KEGG R00517; MetaNetX MNXR97042.
- DTMP + H2O → Phosphate + Thymidine in the periplasm. 5'-nucleotidase (dTMP) (EC 3.1.3.35, 3.1.3.5, 3.1.3.89), encoded by k141_76_13. Rhea 11080, 11081; KEGG R01569; MetaNetX MNXR102035.
- DAMP + H2O → Deoxyadenosine + Phosphate in the periplasm. 5'-nucleotidase (dAMP) (EC 3.1.3.5, 3.1.3.89), encoded by k141_76_13. Rhea 29371, 29372; KEGG R02088; MetaNetX MNXR102036.
- AMP + H2O → Adenosine + Phosphate in the cytosol. 5'-nucleotidase (AMP) (EC 3.1.3.5), encoded by k141_112_27 or k141_21_32 or k141_76_13. Rhea 29375, 29376; KEGG R00183; MetaNetX MNXR102037.
- Adenosine + H2O + H+ → Inosine + Ammonium in the cytosol. Adenosine deaminase (EC 3.5.4.4), encoded by k141_43_98. Rhea 24408, 24409; KEGG R01560; MetaNetX MNXR95432.
- Adenosine + ATP → ADP + AMP + H+ in the cytosol. Adenosine kinase (EC 2.7.1.20, 2.7.1.74), encoded by k141_135_68 or k141_31_32. Rhea 20824, 20825; KEGG R00185; MetaNetX MNXR95456.
- DGMP + H2O → Deoxyguanosine + Phosphate in the periplasm. 5'-nucleotidase (dGMP) (EC 3.1.3.5, 3.1.3.89), encoded by k141_76_13. Rhea 29379, 29380; KEGG R01968; MetaNetX MNXR102038.
- GTP + H2O → GDP + H+ + Phosphate in the cytosol. Nucleoside-triphosphatase (GTP) (EC 3.6.1.15, 3.6.1.5, 3.6.5.1, 3.6.5.2, 3.6.5.3, 3.6.5.4, 3.6.5.5, 3.6.5.6), encoded by k141_101_302 or k141_136_41 or k141_21_50 or k141_43_74 or k141_43_82 or (k141_10_18 and k141_136_30 and k141_136_41 and k141_53_11). Rhea 19669, 19670; KEGG R00335; MetaNetX MNXR102043.
- GTP + H2O → GMP + H+ + Diphosphate in the cytosol. Nucleoside triphosphate pyrophosphorylase (gtp) (EC 3.6.1.-, 3.6.1.8, 3.6.1.9), encoded by k141_135_107 or k141_31_50. Rhea 29391, 29392; KEGG R00426; MetaNetX MNXR102052.
- ATP + H2O → AMP + H+ + Diphosphate in the cytosol. Nucleoside triphosphate pyrophosphorylase (atp) (EC 3.6.1.8, 3.6.1.9), encoded by k141_135_107. Rhea 14245, 14246; KEGG R00087; MetaNetX MNXR102054.
- GTP + H2O → Guanosine + Inorganic triphosphate in the cytosol. Nucleoside triphosphate tripolyhydrolase, encoded by k141_101_252. Rhea 30559, 30560; MetaNetX MNXR102058.
- H+ + Phosphoenolpyruvate + UDP → Pyruvate + UTP in the cytosol. Pyruvate kinase(2) (EC 2.7.1.40), encoded by k141_127_132. KEGG R00659; MetaNetX MNXR103372.
- GDP + H+ + Phosphoenolpyruvate → GTP + Pyruvate in the cytosol. Pyruvate kinase(3) (EC 2.7.1.40), encoded by k141_127_132. Rhea 30295, 30296; KEGG R00430; MetaNetX MNXR100460.
- ADP + Reduced thioredoxin → DADP + H2O + Oxidized thioredoxin in the cytosol. Ribonucleoside-diphosphate reductase (ADP) (EC 1.17.4.1), encoded by k141_12_15 or k141_32_197 or k141_38_14 or k141_53_72. KEGG R02017; MetaNetX MNXR104060.
- ATP + DAMP ⇌ ADP + DADP in the cytosol. Deoxyadenylate kinase (EC 2.7.4.11, 2.7.4.13, 2.7.4.3), encoded by k141_135_68. Rhea 23100, 23101; KEGG R01547; MetaNetX MNXR96117.
- ATP + DADP ⇌ ADP + DATP in the cytosol. Nucleoside-diphosphate kinase (ATP:dADP) (EC 2.7.4.6), encoded by k141_135_68 or k141_25_9. Rhea 27674, 27675; KEGG R01137; MetaNetX MNXR101940.
- DATP + H2O + H+ → DITP(4-) + Ammonium in the cytosol. DATP amine hydrolysis (spontaneous), spontaneous (no gene). MetaNetX MNXR97174.
- DITP(4-) + H2O → DIDP; 2'-deoxyinosine-5'-diphosphate(3-) + H+ + Phosphate in the cytosol. Nucleoside-triphosphatase (dITP), encoded by k141_10_18. Rhea 30859, 30860; MetaNetX MNXR102040.
- DITP(4-) + H2O → DIMP C10H12N4O7P + H+ + Diphosphate in the cytosol. Nucleoside triphosphate pyrophosphorylase (ditp) (EC 3.6.1.-, 3.6.1.66), encoded by k141_10_18 or k141_135_107. Rhea 28342, 28343; KEGG R03531; MetaNetX MNXR102050.
- DIMP C10H12N4O7P + H2O → Deoxyinosine + Phosphate in the cytosol. 5'-nucleotidase (dIMP), no gene assigned. Rhea 29383, 29384; MetaNetX MNXR102031.
- DATP + H2O → DAMP + H+ + Diphosphate in the cytosol. Nucleoside triphosphate pyrophosphorylase (datp) (EC 3.6.1.19, 3.6.1.9), encoded by k141_135_107. Rhea 28334, 28335; MetaNetX MNXR97173.
- DAMP + H2O → Deoxyadenosine + Phosphate in the cytosol. 5'-nucleotidase (dAMP) (EC 3.1.3.5, 3.1.3.89), encoded by k141_112_27 or k141_21_32 or k141_76_13. Rhea 29371, 29372; KEGG R02088; MetaNetX MNXR102036.
- Deoxyadenosine + H2O + H+ → Deoxyinosine + Ammonium in the cytosol. Deoxyadenosine deaminase (EC 3.5.4.4), encoded by k141_43_98. Rhea 28190, 28191; KEGG R02556; MetaNetX MNXR97076.
- GDP + Reduced thioredoxin → DGDP + H2O + Oxidized thioredoxin in the cytosol. Ribonucleoside-diphosphate reductase (GDP) (EC 1.17.4.1), encoded by k141_12_15 or k141_32_197 or k141_38_14 or k141_53_72. KEGG R02019; MetaNetX MNXR104062.
- ATP + DGMP ⇌ ADP + DGDP in the cytosol. Deoxyguanylate kinase (dGMP:ATP) (EC 2.7.4.12, 2.7.4.13, 2.7.4.8), encoded by k141_110_132. Rhea 12697, 12698; KEGG R02090; MetaNetX MNXR97320.
- ATP + DGDP ⇌ ADP + DGTP in the cytosol. Nucleoside-diphosphate kinase (ATP:dGDP) (EC 2.7.4.6), encoded by k141_135_68 or k141_25_9. Rhea 27690, 27691; KEGG R01857; MetaNetX MNXR96118.
- DGTP + H2O → DGMP + H+ + Diphosphate in the cytosol. Nucleoside triphosphate pyrophosphorylase (dgtp) (EC 3.6.1.-, 3.6.1.19, 3.6.1.9), encoded by k141_135_107 or k141_31_50. Rhea 28362, 28363; KEGG R01855; MetaNetX MNXR102049.
- DGMP + H2O → Deoxyguanosine + Phosphate in the cytosol. 5'-nucleotidase (dGMP) (EC 3.1.3.5, 3.1.3.89), encoded by k141_112_27 or k141_21_32 or k141_76_13. Rhea 29379, 29380; KEGG R01968; MetaNetX MNXR102038.
- DGTP + H2O → Deoxyguanosine + Inorganic triphosphate in the cytosol. Nucleoside triphosphate tripolyhydrolase (EC 3.1.5.1), encoded by k141_101_252. Rhea 15193, 15194; KEGG R01856; MetaNetX MNXR102057.
- Reduced thioredoxin + UDP → DUDP + H2O + Oxidized thioredoxin in the cytosol. Ribonucleoside-diphosphate reductase (UDP) (EC 1.17.4.1), encoded by k141_12_15 or k141_32_197 or k141_38_14 or k141_53_72. KEGG R02018; MetaNetX MNXR104066.
- ATP + Reduced thioredoxin → DATP + H2O + Oxidized thioredoxin in the cytosol. Ribonucleoside triphosphate reductase  ATP (EC 1.17.4.2), encoded by k141_110_143 or k141_53_72. KEGG R02014; MetaNetX MNXR104070.
- ATP + Flavodoxin (reduced) - obsolete → DATP + Flavodoxin (oxidized) - obsolete + H2O in the cytosol. Ribonucleoside-triphosphate reductase (ATP) (flavodoxin), encoded by (k141_110_143 and k141_12_93) or (k141_110_143 and k141_87_31). MetaNetX MNXR104071.
- GTP + Reduced thioredoxin → DGTP + H2O + Oxidized thioredoxin in the cytosol. Ribonucleoside triphosphate reductase  GTP (EC 1.17.4.2), encoded by k141_110_143 or k141_53_72. KEGG R02020; MetaNetX MNXR104073.
- Flavodoxin (reduced) - obsolete + GTP → DGTP + Flavodoxin (oxidized) - obsolete + H2O in the cytosol. Ribonucleoside-triphosphate reductase (GTP) (flavodoxin), encoded by (k141_110_143 and k141_12_93) or (k141_110_143 and k141_87_31). MetaNetX MNXR104074.

Genes: k141_76_13, k141_43_98, k141_135_68, k141_31_32, k141_113_62, k141_135_69, k141_29_10, k141_66_71, k141_51_48, k141_110_17, k141_67_40, k141_99_4, k141_32_162, k141_76_128, k141_110_78, k141_135_148, k141_135_194, k141_110_132, k141_111_76, k141_12_100, k141_16_158, k141_40_6, k141_52_23, k141_135_146, k141_43_59, k141_33_11, k141_69_41, k141_101_251, k141_109_72, k141_135_107, k141_21_27, k141_111_55, k141_87_38, k141_25_9, k141_110_130, k141_112_27, k141_21_32, k141_43_82, k141_10_18, k141_101_302, k141_136_41, k141_21_50, k141_43_74, k141_136_30, k141_53_11, k141_31_50, k141_108_13, k141_58_46, k141_101_252, k141_135_250, k141_127_132, k141_12_15, k141_32_197, k141_38_14, k141_53_72, k141_110_143, k141_12_93, k141_87_31, k141_110_91, k141_43_90, k141_31_24

Subsystem: Nucleotide Salvage Pathway